MCF-7 (SysBioChalmers/EnzymeConstrained_humanModels): Reactions with no subsystem (part 1 of 35)
Organism: Homo sapiens
8118 reactions and 1753 genes.

1. draw_prot_A1L3X0
   33.3559 prot_pool -> prot_A1L3X0  (extracellular)
   Genes: ELOVL7

2. (No4) (HMR_5338No4)
   pmet_HMR_5338 [cytosol] + 7.21501e-06 prot_A1L3X0 [extracellular] -> CoA [cytosol] + N-acetyl-S-[2-carboxy-1-(1H-imidazol-4-yl)ethyl]-L-cysteine [cytosol]
   Genes: ELOVL7

3. (No4) (HMR_2305No4)
   0.000102881 prot_A1L3X0 [extracellular] + pmet_HMR_2305 [cytosol] -> 3-oxo-11-cis-eicosenoyl-CoA [cytosol] + CO2 [cytosol] + CoA [cytosol]
   Genes: ELOVL7

4. (No4) (HMR_2315No4)
   0.000102881 prot_A1L3X0 [extracellular] + pmet_HMR_2315 [cytosol] -> 3-oxo-13cis-docosenoyl-CoA [cytosol] + CO2 [cytosol] + CoA [cytosol]
   Genes: ELOVL7

5. (No4) (HMR_2324No4)
   0.000102881 prot_A1L3X0 [extracellular] + pmet_HMR_2324 [cytosol] -> 3-oxo-cis-15-tetracosaenoyl-CoA [cytosol] + CO2 [cytosol] + CoA [cytosol]
   Genes: ELOVL7

6. (No4) (HMR_2332No4)
   0.000102881 prot_A1L3X0 [extracellular] + pmet_HMR_2332 [cytosol] -> 3-oxo-hexacosenoyl-CoA [cytosol] + CO2 [cytosol] + CoA [cytosol]
   Genes: ELOVL7

7. (No4) (HMR_2342No4)
   0.000102881 prot_A1L3X0 [extracellular] + pmet_HMR_2342 [cytosol] -> 3-oxo-13-cis-eicosenoyl-CoA [cytosol] + CO2 [cytosol] + CoA [cytosol]
   Genes: ELOVL7

8. (No4) (HMR_2347No4)
   0.000102881 prot_A1L3X0 [extracellular] + pmet_HMR_2347 [cytosol] -> 3-oxo-9-cis-eicosenoyl-CoA [cytosol] + CO2 [cytosol] + CoA [cytosol]
   Genes: ELOVL7

9. (No4) (HMR_2353No4)
   0.000102881 prot_A1L3X0 [extracellular] + pmet_HMR_2353 [cytosol] -> 3-oxo-11cis-docosenoyl-CoA [cytosol] + CO2 [cytosol] + CoA [cytosol]
   Genes: ELOVL7

10. (No4) (HMR_2361No4)
   0.000102881 prot_A1L3X0 [extracellular] + pmet_HMR_2361 [cytosol] -> 3-oxo-eicosadienoyl-CoA [cytosol] + CO2 [cytosol] + CoA [cytosol]
   Genes: ELOVL7

11. (No4) (HMR_2190No4)
   0.000102881 prot_A1L3X0 [extracellular] + pmet_HMR_2190 [cytosol] -> 3-oxooctadecanoyl-CoA [cytosol] + CO2 [cytosol] + CoA [cytosol]
   Genes: ELOVL7

12. (No4) (HMR_2201No4)
   0.000102881 prot_A1L3X0 [extracellular] + pmet_HMR_2201 [cytosol] -> 3-oxoeicosanoyl-CoA [cytosol] + CO2 [cytosol] + CoA [cytosol]
   Genes: ELOVL7

13. (No4) (HMR_2205No4)
   0.000102881 prot_A1L3X0 [extracellular] + pmet_HMR_2205 [cytosol] -> 3-oxodocosanoyl-CoA [cytosol] + CO2 [cytosol] + CoA [cytosol]
   Genes: ELOVL7

14. (No4) (HMR_2211No4)
   0.000102881 prot_A1L3X0 [extracellular] + pmet_HMR_2211 [cytosol] -> 3-oxotetracosanoyl-CoA [cytosol] + CO2 [cytosol] + CoA [cytosol]
   Genes: ELOVL7

15. (No4) (HMR_2215No4)
   0.000102881 prot_A1L3X0 [extracellular] + pmet_HMR_2215 [cytosol] -> 3-oxohexacosanoyl-CoA [cytosol] + CO2 [cytosol] + CoA [cytosol]
   Genes: ELOVL7

16. (No4) (HMR_2259No4)
   0.000102881 prot_A1L3X0 [extracellular] + pmet_HMR_2259 [cytosol] -> 3-oxononadecanoyl-CoA [cytosol] + CO2 [cytosol] + CoA [cytosol]
   Genes: ELOVL7

17. (No4) (HMR_2263No4)
   0.000102881 prot_A1L3X0 [extracellular] + pmet_HMR_2263 [cytosol] -> 3-oxoheneicosanoyl-CoA [cytosol] + CO2 [cytosol] + CoA [cytosol]
   Genes: ELOVL7

18. (No4) (HMR_2267No4)
   0.000102881 prot_A1L3X0 [extracellular] + pmet_HMR_2267 [cytosol] -> 3-oxotricosanoyl-CoA [cytosol] + CO2 [cytosol] + CoA [cytosol]
   Genes: ELOVL7

19. (No4) (HMR_2475No4)
   0.000102881 prot_A1L3X0 [extracellular] + pmet_HMR_2475 [cytosol] -> 3-keto-eicosa-8,11,14,17-all-cis-tetraenoyl-CoA [cytosol] + CO2 [cytosol] + CoA [cytosol]
   Genes: ELOVL7

20. (No4) (HMR_2486No4)
   0.000102881 prot_A1L3X0 [extracellular] + pmet_HMR_2486 [cytosol] -> 3-oxo-docosa-7,10,13,16,19-all-cis-pentaenoyl-CoA [cytosol] + CO2 [cytosol] + CoA [cytosol]
   Genes: ELOVL7

21. (No4) (HMR_2497No4)
   0.000102881 prot_A1L3X0 [extracellular] + pmet_HMR_2497 [cytosol] -> 3-oxo-tetracosa-9,12,15,18,21-all-cis-pentaenoyl-CoA [cytosol] + CO2 [cytosol] + CoA [cytosol]
   Genes: ELOVL7

22. (No4) (HMR_2515No4)
   0.000102881 prot_A1L3X0 [extracellular] + pmet_HMR_2515 [cytosol] -> 3-oxo-docosa-10,13,16,19-all-cis-tetraenoyl-CoA [cytosol] + CO2 [cytosol] + CoA [cytosol]
   Genes: ELOVL7

23. (No4) (HMR_2522No4)
   0.000102881 prot_A1L3X0 [extracellular] + pmet_HMR_2522 [cytosol] -> 3-oxo-tetracosa-12,15,18,21-all-cis-tetraenoyl-CoA [cytosol] + CO2 [cytosol] + CoA [cytosol]
   Genes: ELOVL7

24. (No4) (HMR_2530No4)
   0.000102881 prot_A1L3X0 [extracellular] + pmet_HMR_2530 [cytosol] -> 3-oxoeicosa-cis,cis,cis-11,14,17-trienoyl-CoA [cytosol] + CO2 [cytosol] + CoA [cytosol]
   Genes: ELOVL7

25. (No4) (HMR_2540No4)
   0.000102881 prot_A1L3X0 [extracellular] + pmet_HMR_2540 [cytosol] -> 3-oxo-docosa-13,16,19-all-cis-trienoyl-CoA [cytosol] + CO2 [cytosol] + CoA [cytosol]
   Genes: ELOVL7

26. (No4) (HMR_2371No4)
   0.000102881 prot_A1L3X0 [extracellular] + pmet_HMR_2371 [cytosol] -> 3-oxo-dihomo-gamma-linolenoyl-CoA [cytosol] + CO2 [cytosol] + CoA [cytosol]
   Genes: ELOVL7

27. (No4) (HMR_2395No4)
   0.000102881 prot_A1L3X0 [extracellular] + pmet_HMR_2395 [cytosol] -> 3-oxo-tetracosa-9,12,15,18-all-cis-tetraenoyl-CoA [cytosol] + CO2 [cytosol] + CoA [cytosol]
   Genes: ELOVL7

28. (No4) (HMR_2415No4)
   0.000102881 prot_A1L3X0 [extracellular] + pmet_HMR_2415 [cytosol] -> 3-oxo-docosa-cis,cis,cis-10,13,16-trienoyl-CoA [cytosol] + CO2 [cytosol] + CoA [cytosol]
   Genes: ELOVL7

29. (No4) (HMR_2423No4)
   0.000102881 prot_A1L3X0 [extracellular] + pmet_HMR_2423 [cytosol] -> 3-oxoeicosa-cis,cis-11,14-dienoyl-CoA [cytosol] + CO2 [cytosol] + CoA [cytosol]
   Genes: ELOVL7

30. (No4) (HMR_2433No4)
   0.000102881 prot_A1L3X0 [extracellular] + pmet_HMR_2433 [cytosol] -> 3-oxodocasa-cis,cis-13,16-dienoyl-CoA [cytosol] + CO2 [cytosol] + CoA [cytosol]
   Genes: ELOVL7

31. draw_prot_A1Z1Q3
   50.0494 prot_pool -> prot_A1Z1Q3  (extracellular)
   Genes: MACROD2

32. (No12) (HMR_5336No12)
   pmet_HMR_5336 [cytosol] + 1.66135e-07 prot_A1Z1Q3 [extracellular] -> glutamate [cytosol] + glycine [cytosol] + S-[2-carboxy-1-(1H-imidazol-4-yl)ethyl]-L-cysteine [cytosol]
   Genes: MACROD2

33. (No12) (HMR_5339No12)
   1.66135e-07 prot_A1Z1Q3 [extracellular] + pmet_HMR_5339 [cytosol] -> acetate [cytosol] + S-[2-carboxy-1-(1H-imidazol-4-yl)ethyl]-L-cysteine [cytosol]
   Genes: MACROD2

34. (reversible) (No12) (HMR_5336_REVNo12)
   1.66135e-07 prot_A1Z1Q3 [extracellular] + pmet_HMR_5336_REV [cytosol] -> 2 H+ [cytosol] + H2O [cytosol] + S-[2-carboxy-1-(1H-imidazol-4-yl)ethyl]glutathione [cytosol]
   Genes: MACROD2

35. (reversible) (No12) (HMR_5339_REVNo12)
   5.86029e-06 prot_A1Z1Q3 [extracellular] + pmet_HMR_5339_REV [cytosol] -> H2O [cytosol] + N-acetyl-S-[2-carboxy-1-(1H-imidazol-4-yl)ethyl]-L-cysteine [cytosol]
   Genes: MACROD2

36. draw_prot_A2A3K4
   84.456 prot_pool -> prot_A2A3K4  (extracellular)
   Genes: PTPDC1

37. (No41) (HMR_7618No41)
   pmet_HMR_7618 [cytosol] + 2.86074e-07 prot_A2A3K4 [extracellular] -> L-tyrosine [cytosol] + Pi [cytosol]
   Genes: PTPDC1

38. (No14) (HMR_6545No14)
   2.86074e-07 prot_A2A3K4 [extracellular] + pmet_HMR_6545 [cytosol] -> 1-phosphatidyl-1D-myo-inositol-3-phosphate [cytosol] + Pi [cytosol]
   Genes: PTPDC1

39. (No14) (HMR_6547No14)
   2.86074e-07 prot_A2A3K4 [extracellular] + pmet_HMR_6547 [cytosol] -> PI pool [cytosol] + Pi [cytosol]
   Genes: PTPDC1

40. (No14) (HMR_6557No14)
   2.86074e-07 prot_A2A3K4 [extracellular] + pmet_HMR_6557 [cytosol] -> 1-phosphatidyl-1D-myo-inositol-3,4-bisphosphate [cytosol] + Pi [cytosol]
   Genes: PTPDC1

41. (No14) (HMR_6591No14)
   2.86074e-07 prot_A2A3K4 [extracellular] + pmet_HMR_6591 [cytosol] -> 1-phosphatidyl-1D-myo-inositol-5-phosphate [cytosol] + Pi [cytosol]
   Genes: PTPDC1

42. draw_prot_A2RTX5
   92.6445 prot_pool -> prot_A2RTX5  (extracellular)
   Genes: TARS3

43. (No3) (HMR_5148No3)
   pmet_HMR_5148 [cytosol] + 3.08642e-06 prot_A2RTX5 [extracellular] -> AMP [cytosol] + L-threonyl-tRNA(thr) [cytosol] + PPi [cytosol]
   Genes: TARS3

44. draw_prot_A5YM72
   88.484 prot_pool -> prot_A5YM72  (extracellular)
   Genes: CARNS1

45. draw_prot_B0YJ81
   32.3875 prot_pool -> prot_B0YJ81  (extracellular)
   Genes: HACD1

46. (No1) (HMR_5288No1)
   pmet_HMR_5288 [cytosol] + 6.61376e-11 prot_B0YJ81 [extracellular] -> 175 ADP [cytosol] + 22 alanine [cytosol] + 12 arginine [cytosol] + 12 asparagine [cytosol] + 26 aspartate [cytosol] + 6 cysteine [cytosol] + 15 glutamate [cytosol] + 14 glutamine [cytosol] + 18 glycine [cytosol] + 9 histidine [cytosol] + 12 isoleucine [cytosol] + 39 leucine [cytosol] + 18 lysine [cytosol] + 8 methionine [cytosol] + 20 phenylalanine [cytosol] + 175 Pi [cytosol] + 15 proline [cytosol] + 31 serine [cytosol] + 25 threonine [cytosol] + 7 tryptophan [cytosol] + 13 tyrosine [cytosol] + 28 valine [cytosol]
   Genes: HACD1

47. (No3) (HMR_2309No3)
   6.61376e-11 prot_B0YJ81 [extracellular] + pmet_HMR_2309 [cytosol] -> H2O [cytosol] + trans,cis-2,11-eicosadienoyl-CoA [cytosol]
   Genes: HACD1

48. (No3) (HMR_2319No3)
   6.61376e-11 prot_B0YJ81 [extracellular] + pmet_HMR_2319 [cytosol] -> H2O [cytosol] + trans,cis-2,13-docosadienoyl-CoA [cytosol]
   Genes: HACD1

49. (No3) (HMR_2328No3)
   6.61376e-11 prot_B0YJ81 [extracellular] + pmet_HMR_2328 [cytosol] -> H2O [cytosol] + trans,cis-2,15-tetracosadienoyl-CoA [cytosol]
   Genes: HACD1

50. (No3) (HMR_2336No3)
   6.61376e-11 prot_B0YJ81 [extracellular] + pmet_HMR_2336 [cytosol] -> H2O [cytosol] + trans,cis-2,17-hexacosadienoyl-CoA [cytosol]
   Genes: HACD1

51. (No3) (HMR_2344No3)
   6.61376e-11 prot_B0YJ81 [extracellular] + pmet_HMR_2344 [cytosol] -> H2O [cytosol] + trans,cis-2,13-eicosadienoyl-CoA [cytosol]
   Genes: HACD1

52. (No3) (HMR_2349No3)
   6.61376e-11 prot_B0YJ81 [extracellular] + pmet_HMR_2349 [cytosol] -> H2O [cytosol] + trans,cis-2,9-eicosadienoyl-CoA [cytosol]
   Genes: HACD1

53. (No3) (HMR_2355No3)
   6.61376e-11 prot_B0YJ81 [extracellular] + pmet_HMR_2355 [cytosol] -> H2O [cytosol] + trans,cis-2,11-docosadienoyl-CoA [cytosol]
   Genes: HACD1

54. (No3) (HMR_2363No3)
   6.61376e-11 prot_B0YJ81 [extracellular] + pmet_HMR_2363 [cytosol] -> H2O [cytosol] + trans,cis-2,8,11-eicosatrienoyl-CoA [cytosol]
   Genes: HACD1

55. (No3) (HMR_2193No3)
   6.61376e-11 prot_B0YJ81 [extracellular] + pmet_HMR_2193 [cytosol] -> (2E)-octadecenoyl-CoA [cytosol] + H2O [cytosol]
   Genes: HACD1

56. (No3) (HMR_2203No3)
   6.61376e-11 prot_B0YJ81 [extracellular] + pmet_HMR_2203 [cytosol] -> (2E)-eicosenoyl-CoA [cytosol] + H2O [cytosol]
   Genes: HACD1

57. (No3) (HMR_2209No3)
   6.61376e-11 prot_B0YJ81 [extracellular] + pmet_HMR_2209 [cytosol] -> (2E)-docosenoyl-CoA [cytosol] + H2O [cytosol]
   Genes: HACD1

58. (No3) (HMR_2213No3)
   6.61376e-11 prot_B0YJ81 [extracellular] + pmet_HMR_2213 [cytosol] -> (2E)-tetracosenoyl-CoA [cytosol] + H2O [cytosol]
   Genes: HACD1

59. (No3) (HMR_2218No3)
   6.61376e-11 prot_B0YJ81 [extracellular] + pmet_HMR_2218 [cytosol] -> (2E)-hexacosenoyl-CoA [cytosol] + H2O [cytosol]
   Genes: HACD1

60. (No3) (HMR_2261No3)
   6.61376e-11 prot_B0YJ81 [extracellular] + pmet_HMR_2261 [cytosol] -> (2E)-nonadecenoyl-CoA [cytosol] + H2O [cytosol]
   Genes: HACD1

61. (No3) (HMR_2265No3)
   6.61376e-11 prot_B0YJ81 [extracellular] + pmet_HMR_2265 [cytosol] -> (2E)-heneicosenoyl-CoA [cytosol] + H2O [cytosol]
   Genes: HACD1

62. (No3) (HMR_2269No3)
   6.61376e-11 prot_B0YJ81 [extracellular] + pmet_HMR_2269 [cytosol] -> (2E)-tricosenoyl-CoA [cytosol] + H2O [cytosol]
   Genes: HACD1

63. (No3) (HMR_2480No3)
   6.61376e-11 prot_B0YJ81 [extracellular] + pmet_HMR_2480 [cytosol] -> eicosa-(2E,8Z,11Z,14Z,17Z)-pentaenoyl-CoA [cytosol] + H2O [cytosol]
   Genes: HACD1

64. (No3) (HMR_2491No3)
   6.61376e-11 prot_B0YJ81 [extracellular] + pmet_HMR_2491 [cytosol] -> 2-trans-7,10,13,16,19-all-cis-docosahexaenoyl-CoA [cytosol] + H2O [cytosol]
   Genes: HACD1

65. (No3) (HMR_2501No3)
   6.61376e-11 prot_B0YJ81 [extracellular] + pmet_HMR_2501 [cytosol] -> 2-trans-9,12,15,18,21-all-cis-tetracosahexaenoyl-CoA [cytosol] + H2O [cytosol]
   Genes: HACD1

66. (No3) (HMR_2518No3)
   6.61376e-11 prot_B0YJ81 [extracellular] + pmet_HMR_2518 [cytosol] -> H2O [cytosol] + trans,cis,cis,cis,cis-2,10,13,16,19-docosapentaenoyl-CoA [cytosol]
   Genes: HACD1

67. (No3) (HMR_2526No3)
   6.61376e-11 prot_B0YJ81 [extracellular] + pmet_HMR_2526 [cytosol] -> H2O [cytosol] + trans,cis,cis,cis,cis-2,12,15,18,21-tetracosapentaenoyl-CoA [cytosol]
   Genes: HACD1

68. (No3) (HMR_2535No3)
   6.61376e-11 prot_B0YJ81 [extracellular] + pmet_HMR_2535 [cytosol] -> H2O [cytosol] + trans,cis,cis,cis-2,11,14,17-eicosatetraenoyl-CoA [cytosol]
   Genes: HACD1

69. (No3) (HMR_2542No3)
   6.61376e-11 prot_B0YJ81 [extracellular] + pmet_HMR_2542 [cytosol] -> H2O [cytosol] + trans,cis,cis,cis-2,13,16,19-docosatetraenoyl-CoA [cytosol]
   Genes: HACD1

70. (No3) (HMR_2399No3)
   6.61376e-11 prot_B0YJ81 [extracellular] + pmet_HMR_2399 [cytosol] -> 2-trans-9,12,15,18-all-cis-tetracosapentaenoyl-CoA [cytosol] + H2O [cytosol]
   Genes: HACD1

71. (No3) (HMR_2419No3)
   6.61376e-11 prot_B0YJ81 [extracellular] + pmet_HMR_2419 [cytosol] -> H2O [cytosol] + trans,cis,cis,cis-2,10,13,16-docosatetraenoyl-CoA [cytosol]
   Genes: HACD1

72. (No3) (HMR_2428No3)
   6.61376e-11 prot_B0YJ81 [extracellular] + pmet_HMR_2428 [cytosol] -> H2O [cytosol] + trans,cis,cis-2,11,14-eicosatrienoyl-CoA [cytosol]
   Genes: HACD1

73. (No3) (HMR_2435No3)
   6.61376e-11 prot_B0YJ81 [extracellular] + pmet_HMR_2435 [cytosol] -> H2O [cytosol] + trans,cis,cis-2,13,16-docasatrienoyl-CoA [cytosol]
   Genes: HACD1

74. draw_prot_O00116
   72.911 prot_pool -> prot_O00116  (extracellular)
   Genes: AGPS

75. draw_prot_O00141
   48.9419 prot_pool -> prot_O00141  (extracellular)
   Genes: SGK1

76. (No118) (HMR_9577No118)
   pmet_HMR_9577 [cytosol] + 1.73611 prot_O00141 [extracellular] -> ADP [cytosol] + phosphoprotein [cytosol]
   Genes: SGK1

77. draw_prot_O00142
   31.0045 prot_pool -> prot_O00142  (extracellular)
   Genes: TK2

78. draw_prot_O00148
   49.1291 prot_pool -> prot_O00148  (extracellular)
   Genes: DDX39A

79. (No62) (HMR_6916No62)
   pmet_HMR_6916 [mitochondria] + 1.25125e-05 prot_O00148 [extracellular] -> ATP [mitochondria] + 4 H+ [mitochondria] + H2O [mitochondria]
   Genes: DDX39A

80. draw_prot_O00154
   41.7957 prot_pool -> prot_O00154  (extracellular)
   Genes: ACOT7

81. (No1) (HMR_0709No1)
   pmet_HMR_0709 [peroxisome] + 0.00750751 prot_O00154 [extracellular] -> CoA [peroxisome] + palmitate [peroxisome]
   Genes: ACOT7

82. (No1) (HMR_0154No1)
   8.41751e-07 prot_O00154 [extracellular] + pmet_HMR_0154 [cytosol] -> CoA [cytosol] + propanoate [cytosol]
   Genes: ACOT7

83. (No1) (HMR_0189No1)
   2.74213e-05 prot_O00154 [extracellular] + pmet_HMR_0189 [cytosol] -> CoA [cytosol] + lauric acid [cytosol]
   Genes: ACOT7

84. (No1) (HMR_0193No1)
   8.41751e-07 prot_O00154 [extracellular] + pmet_HMR_0193 [cytosol] -> CoA [cytosol] + tridecylic acid [cytosol]
   Genes: ACOT7

85. (No1) (HMR_0197No1)
   8.41751e-07 prot_O00154 [extracellular] + pmet_HMR_0197 [cytosol] -> CoA [cytosol] + myristic acid [cytosol]
   Genes: ACOT7

86. (No1) (HMR_0201No1)
   8.41751e-07 prot_O00154 [extracellular] + pmet_HMR_0201 [cytosol] -> (9E)-tetradecenoic acid [cytosol] + CoA [cytosol]
   Genes: ACOT7

87. (No1) (HMR_0206No1)
   8.41751e-07 prot_O00154 [extracellular] + pmet_HMR_0206 [cytosol] -> (7Z)-tetradecenoic acid [cytosol] + CoA [cytosol]
   Genes: ACOT7

88. (No1) (HMR_0210No1)
   8.41751e-07 prot_O00154 [extracellular] + pmet_HMR_0210 [cytosol] -> CoA [cytosol] + physeteric acid [cytosol]
   Genes: ACOT7

89. (No1) (HMR_0214No1)
   8.41751e-07 prot_O00154 [extracellular] + pmet_HMR_0214 [cytosol] -> CoA [cytosol] + pentadecylic acid [cytosol]
   Genes: ACOT7

90. (No1) (HMR_0223No1)
   0.00750751 prot_O00154 [extracellular] + pmet_HMR_0223 [cytosol] -> CoA [cytosol] + palmitate [cytosol]
   Genes: ACOT7

91. (No1) (HMR_0230No1)
   8.41751e-07 prot_O00154 [extracellular] + pmet_HMR_0230 [cytosol] -> CoA [cytosol] + palmitolate [cytosol]
   Genes: ACOT7

92. (No1) (HMR_0234No1)
   8.41751e-07 prot_O00154 [extracellular] + pmet_HMR_0234 [cytosol] -> 7-palmitoleic acid [cytosol] + CoA [cytosol]
   Genes: ACOT7

93. (No1) (HMR_0238No1)
   8.41751e-07 prot_O00154 [extracellular] + pmet_HMR_0238 [cytosol] -> CoA [cytosol] + margaric acid [cytosol]
   Genes: ACOT7

94. (No1) (HMR_0242No1)
   8.41751e-07 prot_O00154 [extracellular] + pmet_HMR_0242 [cytosol] -> (10Z)-heptadecenoic acid [cytosol] + CoA [cytosol]
   Genes: ACOT7

95. (No1) (HMR_0246No1)
   8.41751e-07 prot_O00154 [extracellular] + pmet_HMR_0246 [cytosol] -> 9-heptadecylenic acid [cytosol] + CoA [cytosol]
   Genes: ACOT7

96. (No1) (HMR_0250No1)
   0.0146199 prot_O00154 [extracellular] + pmet_HMR_0250 [cytosol] -> CoA [cytosol] + stearate [cytosol]
   Genes: ACOT7

97. (No1) (HMR_0256No1)
   8.41751e-07 prot_O00154 [extracellular] + pmet_HMR_0256 [cytosol] -> (13Z)-octadecenoic acid [cytosol] + CoA [cytosol]
   Genes: ACOT7

98. (No1) (HMR_0260No1)
   8.41751e-07 prot_O00154 [extracellular] + pmet_HMR_0260 [cytosol] -> cis-vaccenic acid [cytosol] + CoA [cytosol]
   Genes: ACOT7

99. (No1) (HMR_0264No1)
   8.41751e-07 prot_O00154 [extracellular] + pmet_HMR_0264 [cytosol] -> CoA [cytosol] + oleate [cytosol]
   Genes: ACOT7

100. (No1) (HMR_0268No1)
   8.41751e-07 prot_O00154 [extracellular] + pmet_HMR_0268 [cytosol] -> CoA [cytosol] + elaidate [cytosol]
   Genes: ACOT7

101. (No1) (HMR_0272No1)
   8.41751e-07 prot_O00154 [extracellular] + pmet_HMR_0272 [cytosol] -> (7Z)-octadecenoic acid [cytosol] + CoA [cytosol]
   Genes: ACOT7

102. (No1) (HMR_0276No1)
   8.41751e-07 prot_O00154 [extracellular] + pmet_HMR_0276 [cytosol] -> (6Z,9Z)-octadecadienoic acid [cytosol] + CoA [cytosol]
   Genes: ACOT7

103. (No1) (HMR_0280No1)
   8.41751e-07 prot_O00154 [extracellular] + pmet_HMR_0280 [cytosol] -> CoA [cytosol] + nonadecylic acid [cytosol]
   Genes: ACOT7

104. (No1) (HMR_0284No1)
   8.41751e-07 prot_O00154 [extracellular] + pmet_HMR_0284 [cytosol] -> CoA [cytosol] + eicosanoate [cytosol]
   Genes: ACOT7

105. (No1) (HMR_0290No1)
   8.41751e-07 prot_O00154 [extracellular] + pmet_HMR_0290 [cytosol] -> (13Z)-eicosenoic acid [cytosol] + CoA [cytosol]
   Genes: ACOT7

106. (No1) (HMR_0294No1)
   8.41751e-07 prot_O00154 [extracellular] + pmet_HMR_0294 [cytosol] -> cis-gondoic acid [cytosol] + CoA [cytosol]
   Genes: ACOT7

107. (No1) (HMR_0298No1)
   8.41751e-07 prot_O00154 [extracellular] + pmet_HMR_0298 [cytosol] -> 9-eicosenoic acid [cytosol] + CoA [cytosol]
   Genes: ACOT7

108. (No1) (HMR_0302No1)
   8.41751e-07 prot_O00154 [extracellular] + pmet_HMR_0302 [cytosol] -> 8,11-eicosadienoic acid [cytosol] + CoA [cytosol]
   Genes: ACOT7

109. (No1) (HMR_0306No1)
   8.41751e-07 prot_O00154 [extracellular] + pmet_HMR_0306 [cytosol] -> CoA [cytosol] + mead acid [cytosol]
   Genes: ACOT7

110. (No1) (HMR_0310No1)
   8.41751e-07 prot_O00154 [extracellular] + pmet_HMR_0310 [cytosol] -> CoA [cytosol] + henicosanoic acid [cytosol]
   Genes: ACOT7

111. (No1) (HMR_0314No1)
   8.41751e-07 prot_O00154 [extracellular] + pmet_HMR_0314 [cytosol] -> behenic acid [cytosol] + CoA [cytosol]
   Genes: ACOT7

112. (No1) (HMR_0320No1)
   8.41751e-07 prot_O00154 [extracellular] + pmet_HMR_0320 [cytosol] -> cis-erucic acid [cytosol] + CoA [cytosol]
   Genes: ACOT7

113. (No1) (HMR_0324No1)
   8.41751e-07 prot_O00154 [extracellular] + pmet_HMR_0324 [cytosol] -> cis-cetoleic acid [cytosol] + CoA [cytosol]
   Genes: ACOT7

114. (No1) (HMR_0328No1)
   8.41751e-07 prot_O00154 [extracellular] + pmet_HMR_0328 [cytosol] -> CoA [cytosol] + tricosanoic acid [cytosol]
   Genes: ACOT7

115. (No1) (HMR_0332No1)
   8.41751e-07 prot_O00154 [extracellular] + pmet_HMR_0332 [cytosol] -> CoA [cytosol] + lignocerate [cytosol]
   Genes: ACOT7

116. (No1) (HMR_0338No1)
   8.41751e-07 prot_O00154 [extracellular] + pmet_HMR_0338 [cytosol] -> CoA [cytosol] + nervonic acid [cytosol]
   Genes: ACOT7

117. (No1) (HMR_0342No1)
   8.41751e-07 prot_O00154 [extracellular] + pmet_HMR_0342 [cytosol] -> cerotic acid [cytosol] + CoA [cytosol]
   Genes: ACOT7

118. (No1) (HMR_0346No1)
   8.41751e-07 prot_O00154 [extracellular] + pmet_HMR_0346 [cytosol] -> CoA [cytosol] + ximenic acid [cytosol]
   Genes: ACOT7

119. (No1) (HMR_0350No1)
   8.41751e-07 prot_O00154 [extracellular] + pmet_HMR_0350 [cytosol] -> CoA [cytosol] + linolenate [cytosol]
   Genes: ACOT7

120. (No1) (HMR_0354No1)
   8.41751e-07 prot_O00154 [extracellular] + pmet_HMR_0354 [cytosol] -> CoA [cytosol] + stearidonic acid [cytosol]
   Genes: ACOT7

121. (No1) (HMR_0358No1)
   8.41751e-07 prot_O00154 [extracellular] + pmet_HMR_0358 [cytosol] -> CoA [cytosol] + omega-3-arachidonic acid [cytosol]
   Genes: ACOT7

122. (No1) (HMR_0362No1)
   8.41751e-07 prot_O00154 [extracellular] + pmet_HMR_0362 [cytosol] -> CoA [cytosol] + EPA [cytosol]
   Genes: ACOT7

123. (No1) (HMR_0366No1)
   8.41751e-07 prot_O00154 [extracellular] + pmet_HMR_0366 [cytosol] -> CoA [cytosol] + DPA [cytosol]
   Genes: ACOT7

124. (No1) (HMR_0370No1)
   8.41751e-07 prot_O00154 [extracellular] + pmet_HMR_0370 [cytosol] -> (9Z,12Z,15Z,18Z,21Z)-TPA [cytosol] + CoA [cytosol]
   Genes: ACOT7

125. (No1) (HMR_0374No1)
   8.41751e-07 prot_O00154 [extracellular] + pmet_HMR_0374 [cytosol] -> (6Z,9Z,12Z,15Z,18Z,21Z)-THA [cytosol] + CoA [cytosol]
   Genes: ACOT7

126. (No1) (HMR_0378No1)
   8.41751e-07 prot_O00154 [extracellular] + pmet_HMR_0378 [cytosol] -> CoA [cytosol] + DHA [cytosol]
   Genes: ACOT7

127. (No1) (HMR_0382No1)
   8.41751e-07 prot_O00154 [extracellular] + pmet_HMR_0382 [cytosol] -> (11Z,14Z,17Z)-eicosatrienoic acid [cytosol] + CoA [cytosol]
   Genes: ACOT7

128. (No1) (HMR_0386No1)
   8.41751e-07 prot_O00154 [extracellular] + pmet_HMR_0386 [cytosol] -> 13,16,19-docosatrienoic acid [cytosol] + CoA [cytosol]
   Genes: ACOT7

129. (No1) (HMR_0390No1)
   8.41751e-07 prot_O00154 [extracellular] + pmet_HMR_0390 [cytosol] -> 10,13,16,19-docosatetraenoic acid [cytosol] + CoA [cytosol]
   Genes: ACOT7

130. (No1) (HMR_0394No1)
   8.41751e-07 prot_O00154 [extracellular] + pmet_HMR_0394 [cytosol] -> 12,15,18,21-tetracosatetraenoic acid [cytosol] + CoA [cytosol]
   Genes: ACOT7

131. draw_prot_O00167
   59.2316 prot_pool -> prot_O00167  (extracellular)
   Genes: EYA2

132. (No2) (HMR_7618No2)
   pmet_HMR_7618 [cytosol] + 1.07666e-06 prot_O00167 [extracellular] -> L-tyrosine [cytosol] + Pi [cytosol]
   Genes: EYA2

133. draw_prot_O00204
   41.3074 prot_pool -> prot_O00204  (extracellular)
   Genes: SULT2B1

134. draw_prot_O00217
   23.7049 prot_pool -> prot_O00217  (extracellular)
   Genes: NDUFS8

135. (No8) (HMR_6921No8)
   pmet_HMR_6921 [mitochondria] + 2.37417e-07 prot_O00217 [extracellular] -> 4 H+ [cytosol] + NAD+ [mitochondria] + ubiquinol [mitochondria]
   Genes: NDUFS8

136. draw_prot_O00219
   62.9977 prot_pool -> prot_O00219  (extracellular)
   Genes: HAS3

137. draw_prot_O00311
   63.8876 prot_pool -> prot_O00311  (extracellular)
   Genes: CDC7

138. (No60) (HMR_9577No60)
   pmet_HMR_9577 [cytosol] + 1.73611 prot_O00311 [extracellular] -> ADP [cytosol] + phosphoprotein [cytosol]
   Genes: CDC7

139. draw_prot_O00330
   54.122 prot_pool -> prot_O00330  (extracellular)
   Genes: PDHX

140. (No2) (HMR_4137No2)
   pmet_HMR_4137 [mitochondria] + 4.83933e-07 prot_O00330 [extracellular] -> acetyl-CoA [mitochondria] + CO2 [mitochondria] + H+ [mitochondria] + NADH [mitochondria]
   Genes: PDHX

141. (No3) (HMR_4239No3)
   4.83933e-07 prot_O00330 [extracellular] + pmet_HMR_4239 [mitochondria] -> CO2 [mitochondria] + glutaryl-CoA [mitochondria] + H+ [mitochondria] + NADH [mitochondria]
   Genes: PDHX

142. (No3) (HMR_5297No3)
   4.83933e-07 prot_O00330 [extracellular] + pmet_HMR_5297 [mitochondria] -> CO2 [mitochondria] + H+ [mitochondria] + NADH [mitochondria] + succinyl-CoA [mitochondria]
   Genes: PDHX

143. draw_prot_O00400
   60.9083 prot_pool -> prot_O00400  (extracellular)
   Genes: SLC33A1

144. (No10) (HMR_0158No10)
   pmet_HMR_0158 [mitochondria] + 5.04134e-07 prot_O00400 [extracellular] -> butyryl-CoA [cytosol] + L-carnitine [mitochondria]
   Genes: SLC33A1

145. (reversible) (No10) (HMR_0158_REVNo10)
   5.04134e-07 prot_O00400 [extracellular] + pmet_HMR_0158_REV [cytosol] -> butyryl-CoA [mitochondria] + L-carnitine [cytosol]
   Genes: SLC33A1

146. draw_prot_O00411
   138.62 prot_pool -> prot_O00411  (extracellular)
   Genes: POLRMT

147. (No11) (HMR_7161No11)
   pmet_HMR_7161 [cytosol] + 9.27644e-07 prot_O00411 [extracellular] -> PPi [cytosol] + RNA [cytosol]
   Genes: POLRMT

148. draw_prot_O00429
   81.8765 prot_pool -> prot_O00429  (extracellular)
   Genes: DNM1L

149. (No3) (HMR_4136No3)
   pmet_HMR_4136 + 0.00015873 prot_O00429 -> GDP + Pi  (extracellular)
   Genes: DNM1L

150. draw_prot_O00443
   190.678 prot_pool -> prot_O00443  (extracellular)
   Genes: PIK3C2A

151. (No1) (HMR_6548No1)
   pmet_HMR_6548 [cytosol] + 7.78089e-07 prot_O00443 [extracellular] -> 1-phosphatidyl-1D-myo-inositol-3,4-bisphosphate [cytosol] + ADP [cytosol]
   Genes: PIK3C2A

152. draw_prot_O00444
   108.971 prot_pool -> prot_O00444  (extracellular)
   Genes: PLK4

153. (No171) (HMR_9577No171)
   pmet_HMR_9577 [cytosol] + 0.0200417 prot_O00444 [extracellular] -> ADP [cytosol] + phosphoprotein [cytosol]
   Genes: PLK4

154. draw_prot_O00483
   9.36975 prot_pool -> prot_O00483  (extracellular)
   Genes: COXFA4

155. (No35) (HMR_6921No35)
   pmet_HMR_6921 [mitochondria] + 2.37417e-07 prot_O00483 [extracellular] -> 4 H+ [cytosol] + NAD+ [mitochondria] + ubiquinol [mitochondria]
   Genes: COXFA4

156. draw_prot_O00506
   48.1112 prot_pool -> prot_O00506  (extracellular)
   Genes: STK25

157. (No111) (HMR_9577No111)
   pmet_HMR_9577 [cytosol] + 1.73611 prot_O00506 [extracellular] -> ADP [cytosol] + phosphoprotein [cytosol]
   Genes: STK25

158. draw_prot_O00571
   73.2428 prot_pool -> prot_O00571  (extracellular)
   Genes: DDX3X

159. (No143) (HMR_6916No143)
   pmet_HMR_6916 [mitochondria] + 1.25125e-05 prot_O00571 [extracellular] -> ATP [mitochondria] + 4 H+ [mitochondria] + H2O [mitochondria]
   Genes: DDX3X

160. draw_prot_O00743
   35.1439 prot_pool -> prot_O00743  (extracellular)
   Genes: PPP6C

161. (No23) (HMR_9578No23)
   pmet_HMR_9578 [cytosol] + 1.63399e-06 prot_O00743 [extracellular] -> [protein] [cytosol] + Pi [cytosol]
   Genes: PPP6C

162. draw_prot_O00746
   20.6585 prot_pool -> prot_O00746  (extracellular)
   Genes: NME4

163. (No2) (HMR_4016No2)
   pmet_HMR_4016 [cytosol] + 5.62303e-06 prot_O00746 [extracellular] -> ATP [cytosol] + GDP [cytosol]
   Genes: NME4

164. (No2) (HMR_4018No2)
   5.62303e-06 prot_O00746 [extracellular] + pmet_HMR_4018 [mitochondria] -> ATP [mitochondria] + GDP [mitochondria]
   Genes: NME4

165. (No2) (HMR_4044No2)
   1.98413e-07 prot_O00746 [extracellular] + pmet_HMR_4044 [cytosol] -> ATP [cytosol] + dADP [cytosol]
   Genes: NME4

166. (No2) (HMR_4291No2)
   1.98413e-07 prot_O00746 [extracellular] + pmet_HMR_4291 [cytosol] -> ATP [cytosol] + IDP [cytosol]
   Genes: NME4

167. (No2) (HMR_4420No2)
   1.98413e-07 prot_O00746 [extracellular] + pmet_HMR_4420 [mitochondria] -> ATP [mitochondria] + dADP [mitochondria]
   Genes: NME4

168. (No2) (HMR_4570No2)
   1.98413e-07 prot_O00746 [extracellular] + pmet_HMR_4570 [cytosol] -> ATP [cytosol] + dGDP [cytosol]
   Genes: NME4

169. (No2) (HMR_4572No2)
   1.98413e-07 prot_O00746 [extracellular] + pmet_HMR_4572 [mitochondria] -> ATP [mitochondria] + dGDP [mitochondria]
   Genes: NME4

170. (No2) (HMR_4006No2)
   1.98413e-07 prot_O00746 [extracellular] + pmet_HMR_4006 [cytosol] -> ATP [cytosol] + UDP [cytosol]
   Genes: NME4

171. (No2) (HMR_4028No2)
   1.213e-06 prot_O00746 [extracellular] + pmet_HMR_4028 [cytosol] -> ATP [cytosol] + CDP [cytosol]
   Genes: NME4

172. (No2) (HMR_4030No2)
   1.213e-06 prot_O00746 [extracellular] + pmet_HMR_4030 [mitochondria] -> ATP [mitochondria] + CDP [mitochondria]
   Genes: NME4

173. (No2) (HMR_4670No2)
   1.98413e-07 prot_O00746 [extracellular] + pmet_HMR_4670 [cytosol] -> ATP [cytosol] + dCDP [cytosol]
   Genes: NME4

174. (No2) (HMR_4673No2)
   1.98413e-07 prot_O00746 [extracellular] + pmet_HMR_4673 [cytosol] -> ATP [cytosol] + dUDP [cytosol]
   Genes: NME4

175. (No2) (HMR_4675No2)
   1.05219e-06 prot_O00746 [extracellular] + pmet_HMR_4675 [mitochondria] -> ADP [mitochondria] + dUTP [mitochondria]
   Genes: NME4

176. (No2) (HMR_6614No2)
   1.98413e-07 prot_O00746 [extracellular] + pmet_HMR_6614 [cytosol] -> dATP [cytosol] + dTDP [cytosol]
   Genes: NME4

177. (No2) (HMR_6615No2)
   1.98413e-07 prot_O00746 [extracellular] + pmet_HMR_6615 [mitochondria] -> dATP [mitochondria] + dTDP [mitochondria]
   Genes: NME4

178. (No2) (HMR_4635No2)
   1.98413e-07 prot_O00746 [extracellular] + pmet_HMR_4635 [cytosol] -> ATP [cytosol] + dTDP [cytosol]
   Genes: NME4

179. (reversible) (No2) (HMR_4016_REVNo2)
   1.05219e-06 prot_O00746 [extracellular] + pmet_HMR_4016_REV [cytosol] -> ADP [cytosol] + GTP [cytosol]
   Genes: NME4

180. (reversible) (No2) (HMR_4018_REVNo2)
   1.05219e-06 prot_O00746 [extracellular] + pmet_HMR_4018_REV [mitochondria] -> ADP [mitochondria] + GTP [mitochondria]
   Genes: NME4

181. (reversible) (No2) (HMR_4044_REVNo2)
   1.05219e-06 prot_O00746 [extracellular] + pmet_HMR_4044_REV [cytosol] -> ADP [cytosol] + dATP [cytosol]
   Genes: NME4

182. (reversible) (No2) (HMR_4291_REVNo2)
   1.05219e-06 prot_O00746 [extracellular] + pmet_HMR_4291_REV [cytosol] -> ADP [cytosol] + ITP [cytosol]
   Genes: NME4

183. (reversible) (No2) (HMR_4570_REVNo2)
   1.05219e-06 prot_O00746 [extracellular] + pmet_HMR_4570_REV [cytosol] -> ADP [cytosol] + dGTP [cytosol]
   Genes: NME4

184. (reversible) (No2) (HMR_4006_REVNo2)
   1.05219e-06 prot_O00746 [extracellular] + pmet_HMR_4006_REV [cytosol] -> ADP [cytosol] + UTP [cytosol]
   Genes: NME4

185. (reversible) (No2) (HMR_4028_REVNo2)
   1.05219e-06 prot_O00746 [extracellular] + pmet_HMR_4028_REV [cytosol] -> ADP [cytosol] + CTP [cytosol]
   Genes: NME4

186. (reversible) (No2) (HMR_4030_REVNo2)
   1.05219e-06 prot_O00746 [extracellular] + pmet_HMR_4030_REV [mitochondria] -> ADP [mitochondria] + CTP [mitochondria]
   Genes: NME4

187. (reversible) (No2) (HMR_4670_REVNo2)
   1.05219e-06 prot_O00746 [extracellular] + pmet_HMR_4670_REV [cytosol] -> ADP [cytosol] + dCTP [cytosol]
   Genes: NME4

188. (reversible) (No2) (HMR_4673_REVNo2)
   1.05219e-06 prot_O00746 [extracellular] + pmet_HMR_4673_REV [cytosol] -> ADP [cytosol] + dUTP [cytosol]
   Genes: NME4

189. (reversible) (No2) (HMR_6614_REVNo2)
   2.08855e-05 prot_O00746 [extracellular] + pmet_HMR_6614_REV [cytosol] -> dADP [cytosol] + dTTP [cytosol]
   Genes: NME4

190. (reversible) (No2) (HMR_6615_REVNo2)
   2.08855e-05 prot_O00746 [extracellular] + pmet_HMR_6615_REV [mitochondria] -> dADP [mitochondria] + dTTP [mitochondria]
   Genes: NME4

191. (reversible) (No2) (HMR_4635_REVNo2)
   2.08855e-05 prot_O00746 [extracellular] + pmet_HMR_4635_REV [cytosol] -> ADP [cytosol] + dTTP [cytosol]
   Genes: NME4

192. draw_prot_O00750
   184.766 prot_pool -> prot_O00750  (extracellular)
   Genes: PIK3C2B

193. (No2) (HMR_6548No2)
   pmet_HMR_6548 [cytosol] + 7.78089e-07 prot_O00750 [extracellular] -> 1-phosphatidyl-1D-myo-inositol-3,4-bisphosphate [cytosol] + ADP [cytosol]
   Genes: PIK3C2B

194. draw_prot_O00757
   36.7427 prot_pool -> prot_O00757  (extracellular)
   Genes: FBP2

195. (No1) (HMR_4377No1)
   pmet_HMR_4377 [cytosol] + 1.18203e-05 prot_O00757 [extracellular] -> fructose-6-phosphate [cytosol] + Pi [cytosol]
   Genes: FBP2

196. draw_prot_O00763
   276.539 prot_pool -> prot_O00763  (extracellular)
   Genes: ACACB

197. draw_prot_O00764
   35.102 prot_pool -> prot_O00764  (extracellular)
   Genes: PDXK

198. draw_prot_O00767
   41.5222 prot_pool -> prot_O00767  (extracellular)
   Genes: SCD

199. (No1) (HMR_2281No1)
   pmet_HMR_2281 [cytosol] + 0.000793651 prot_O00767 [extracellular] -> (9E)-tetradecenoyl-CoA [cytosol] + 2 H2O [cytosol] + NADP+ [cytosol]
   Genes: SCD

200. (No1) (HMR_2282No1)
   0.000793651 prot_O00767 [extracellular] + pmet_HMR_2282 [cytosol] -> (7Z)-tetradecenoyl-CoA [cytosol] + 2 H2O [cytosol] + NADP+ [cytosol]
   Genes: SCD

201. (No1) (HMR_2284No1)
   0.000793651 prot_O00767 [extracellular] + pmet_HMR_2284 [cytosol] -> 5-tetradecenoyl-CoA [cytosol] + 2 H2O [cytosol] + NADP+ [cytosol]
   Genes: SCD

202. (No1) (HMR_2286No1)
   0.000793651 prot_O00767 [extracellular] + pmet_HMR_2286 [cytosol] -> 2 H2O [cytosol] + NADP+ [cytosol] + palmitoleoyl-CoA [cytosol]
   Genes: SCD

203. (No1) (HMR_2287No1)
   0.000793651 prot_O00767 [extracellular] + pmet_HMR_2287 [cytosol] -> 7-hexadecenoyl-CoA [cytosol] + 2 H2O [cytosol] + NADP+ [cytosol]
   Genes: SCD

204. (No1) (HMR_2292No1)
   0.000793651 prot_O00767 [extracellular] + pmet_HMR_2292 [cytosol] -> (13Z)-octadecenoyl-CoA [cytosol] + 2 H2O [cytosol] + NADP+ [cytosol]
   Genes: SCD

205. (No1) (HMR_2293No1)
   0.000793651 prot_O00767 [extracellular] + pmet_HMR_2293 [cytosol] -> cis-vaccenoyl-CoA [cytosol] + 2 H2O [cytosol] + NADP+ [cytosol]
   Genes: SCD

206. (No1) (HMR_2294No1)
   0.000793651 prot_O00767 [extracellular] + pmet_HMR_2294 [cytosol] -> 2 H2O [cytosol] + NADP+ [cytosol] + oleoyl-CoA [cytosol]
   Genes: SCD

207. (No1) (HMR_2295No1)
   0.000793651 prot_O00767 [extracellular] + pmet_HMR_2295 [cytosol] -> (9E)-octadecenoyl-CoA [cytosol] + 2 H2O [cytosol] + NADP+ [cytosol]
   Genes: SCD

208. (No1) (HMR_2296No1)
   0.000793651 prot_O00767 [extracellular] + pmet_HMR_2296 [cytosol] -> (7Z)-octadecenoyl-CoA [cytosol] + 2 H2O [cytosol] + NADP+ [cytosol]
   Genes: SCD

209. (No1) (HMR_2288No1)
   0.000793651 prot_O00767 [extracellular] + pmet_HMR_2288 [cytosol] -> (10Z)-heptadecenoyl-CoA [cytosol] + 2 H2O [cytosol] + NADP+ [cytosol]
   Genes: SCD

210. (No1) (HMR_2289No1)
   0.000793651 prot_O00767 [extracellular] + pmet_HMR_2289 [cytosol] -> 9-heptadecenoyl-CoA [cytosol] + 2 H2O [cytosol] + NADP+ [cytosol]
   Genes: SCD

211. (No3) (HMR_0030No3)
   0.000793651 prot_O00767 [extracellular] + pmet_HMR_0030 [cytosol] -> activation-ppara [nucleus]
   Genes: SCD

212. draw_prot_O14494
   32.1558 prot_pool -> prot_O14494  (extracellular)
   Genes: PLPP1

213. (No1) (HMR_0746No1)
   pmet_HMR_0746 [cytosol] + 7.84683e-07 prot_O14494 [extracellular] -> Pi [cytosol] + sphinganine [cytosol]
   Genes: PLPP1

214. (No1) (HMR_0767No1)
   7.84683e-07 prot_O14494 [extracellular] + pmet_HMR_0767 [cytosol] -> ceramide pool [cytosol] + Pi [cytosol]
   Genes: PLPP1

215. (No1) (HMR_0775No1)
   7.84683e-07 prot_O14494 [extracellular] + pmet_HMR_0775 [cytosol] -> Pi [cytosol] + sphingosine [cytosol]
   Genes: PLPP1

216. (No1) (HMR_0596No1)
   7.84683e-07 prot_O14494 [extracellular] + pmet_HMR_0596 [cytosol] -> 1,2-diacylglycerol-LD-TAG pool [cytosol] + Pi [cytosol]
   Genes: PLPP1

217. (No1) (HMR_0597No1)
   7.84683e-07 prot_O14494 [extracellular] + pmet_HMR_0597 [cytosol] -> 1,2-diacylglycerol-LD-PC pool [cytosol] + Pi [cytosol]
   Genes: PLPP1

218. (No1) (HMR_0598No1)
   7.84683e-07 prot_O14494 [extracellular] + pmet_HMR_0598 [cytosol] -> 1,2-diacylglycerol-LD-PE pool [cytosol] + Pi [cytosol]
   Genes: PLPP1

219. (No1) (HMR_0599No1)
   7.84683e-07 prot_O14494 [extracellular] + pmet_HMR_0599 [cytosol] -> 1,2-diacylglycerol-LD-PS pool [cytosol] + Pi [cytosol]
   Genes: PLPP1

220. (No1) (HMR_0601No1)
   7.84683e-07 prot_O14494 [extracellular] + pmet_HMR_0601 [cytosol] -> 1,2-diacylglycerol-LD-SM pool [cytosol] + Pi [cytosol]
   Genes: PLPP1

221. (No1) (HMR_7598No1)
   7.84683e-07 prot_O14494 [extracellular] + pmet_HMR_7598 [cytosol] -> 1-alkyl-2-acylglycerol [cytosol] + Pi [cytosol]
   Genes: PLPP1

222. draw_prot_O14495
   35.1157 prot_pool -> prot_O14495  (extracellular)
   Genes: PLPP3

223. (No6) (HMR_0746No6)
   pmet_HMR_0746 [cytosol] + 7.84683e-07 prot_O14495 [extracellular] -> Pi [cytosol] + sphinganine [cytosol]
   Genes: PLPP3

224. (No9) (HMR_0767No9)
   7.84683e-07 prot_O14495 [extracellular] + pmet_HMR_0767 [cytosol] -> ceramide pool [cytosol] + Pi [cytosol]
   Genes: PLPP3

225. (No6) (HMR_0775No6)
   7.84683e-07 prot_O14495 [extracellular] + pmet_HMR_0775 [cytosol] -> Pi [cytosol] + sphingosine [cytosol]
   Genes: PLPP3

226. (No9) (HMR_0596No9)
   7.84683e-07 prot_O14495 [extracellular] + pmet_HMR_0596 [cytosol] -> 1,2-diacylglycerol-LD-TAG pool [cytosol] + Pi [cytosol]
   Genes: PLPP3

227. (No9) (HMR_0597No9)
   7.84683e-07 prot_O14495 [extracellular] + pmet_HMR_0597 [cytosol] -> 1,2-diacylglycerol-LD-PC pool [cytosol] + Pi [cytosol]
   Genes: PLPP3

228. (No9) (HMR_0598No9)
   7.84683e-07 prot_O14495 [extracellular] + pmet_HMR_0598 [cytosol] -> 1,2-diacylglycerol-LD-PE pool [cytosol] + Pi [cytosol]
   Genes: PLPP3

229. (No9) (HMR_0599No9)
   7.84683e-07 prot_O14495 [extracellular] + pmet_HMR_0599 [cytosol] -> 1,2-diacylglycerol-LD-PS pool [cytosol] + Pi [cytosol]
   Genes: PLPP3

230. (No9) (HMR_0601No9)
   7.84683e-07 prot_O14495 [extracellular] + pmet_HMR_0601 [cytosol] -> 1,2-diacylglycerol-LD-SM pool [cytosol] + Pi [cytosol]
   Genes: PLPP3

231. (No9) (HMR_7598No9)
   7.84683e-07 prot_O14495 [extracellular] + pmet_HMR_7598 [cytosol] -> 1-alkyl-2-acylglycerol [cytosol] + Pi [cytosol]
   Genes: PLPP3

232. draw_prot_O14521
   17.0429 prot_pool -> prot_O14521  (extracellular)
   Genes: SDHD

233. (No4) (HMR_4652No4)
   pmet_HMR_4652 [mitochondria] + 3.48967e-06 prot_O14521 [extracellular] -> succinate [mitochondria] + ubiquinone [mitochondria]
   Genes: SDHD

234. (No4) (HMR_8743No4)
   3.48967e-06 prot_O14521 [extracellular] + pmet_HMR_8743 [mitochondria] -> FAD [mitochondria] + succinate [mitochondria]
   Genes: SDHD

235. (reversible) (No4) (HMR_4652_REVNo4)
   1.66334e-06 prot_O14521 [extracellular] + pmet_HMR_4652_REV [mitochondria] -> fumarate [mitochondria] + ubiquinol [mitochondria]
   Genes: SDHD

236. (reversible) (No4) (HMR_8743_REVNo4)
   1.66334e-06 prot_O14521 [extracellular] + pmet_HMR_8743_REV [mitochondria] -> FADH2 [mitochondria] + fumarate [mitochondria]
   Genes: SDHD

237. draw_prot_O14548
   12.6145 prot_pool -> prot_O14548  (extracellular)
   Genes: COX7A2L